Path2Models BMID000000142453: genome-scale metabolic model of Alteromonas macleodii (strain Black Sea 11)
Generated automatically from KEGG and MetaCyc with the SuBliMinaL Toolbox for the Path2Models project (PMID 24180668). The file also holds 1000 placeholder transport steps without genes, one for each metabolite, which are not listed.

The model has 996 reactions, 1943 metabolites and 607 genes. Metabolites by compartment: intracellular 956, extracellular 954, biomass 33.
The model assigns no subsystems; reactions are grouped by the KEGG pathway of their KEGG reaction, so a group may be only a fragment of its pathway. Arrows are two-way because the pipeline did not curate directions.

Subsystems (reactions, genes):
- Purine metabolism: 78, 64
- Pyrimidine metabolism: 64, 40
- Arginine and proline metabolism: 39, 35
- Glycolysis / Gluconeogenesis: 38, 34
- Pyruvate metabolism: 36, 44
- Amino sugar and nucleotide sugar metabolism: 35, 37
- Glycine, serine and threonine metabolism: 30, 28
- Alanine, aspartate and glutamate metabolism: 30, 29
- Phenylalanine, tyrosine and tryptophan biosynthesis: 30, 20
- Valine, leucine and isoleucine degradation: 29, 25
- Fatty acid biosynthesis: 29, 16
- Starch and sucrose metabolism: 27, 29
- Carbon fixation pathways in prokaryotes: 27, 46
- Fatty acid degradation: 27, 12
- Citrate cycle (TCA cycle): 26, 31
- One carbon pool by folate: 26, 16
- Glycerophospholipid metabolism: 25, 17
- Folate biosynthesis: 25, 19
- Cysteine and methionine metabolism: 24, 23
- Valine, leucine and isoleucine biosynthesis: 24, 14
- Methane metabolism: 23, 28
- Pentose phosphate pathway: 22, 21
- Aminoacyl-tRNA biosynthesis: 22, 24
- Reactions with no subsystem: 21, 36
- Ubiquinone and other terpenoid-quinone biosynthesis: 21, 14
- Carbon fixation in photosynthetic organisms: 20, 19
- Fatty acid elongation: 20, 13
- Porphyrin and chlorophyll metabolism: 20, 18
- Glyoxylate and dicarboxylate metabolism: 19, 27
- Pantothenate and CoA biosynthesis: 19, 18
- Propanoate metabolism: 17, 21
- Butanoate metabolism: 17, 24
- Terpenoid backbone biosynthesis: 17, 14
- Histidine metabolism: 16, 15
- Galactose metabolism: 15, 13
- Lysine biosynthesis: 15, 16
- Nicotinate and nicotinamide metabolism: 15, 12
- Biotin metabolism: 15, 12
- Fructose and mannose metabolism: 14, 12
- Peptidoglycan biosynthesis: 14, 10
- Glutathione metabolism: 13, 22
- Nitrogen metabolism: 13, 12
- Lipopolysaccharide biosynthesis: 13, 12
- Pentose and glucuronate interconversions: 12, 11
- Sulfur metabolism: 12, 15
- Biosynthesis of unsaturated fatty acids: 11, 13
- Phenylalanine metabolism: 11, 12
- Riboflavin metabolism: 11, 7
- Vitamin B6 metabolism: 11, 7
- Tryptophan metabolism: 10, 14
- Cyanoamino acid metabolism: 10, 13
- Tyrosine metabolism: 9, 8
- Chloroalkane and chloroalkene degradation: 8, 4
- Selenocompound metabolism: 8, 8
- Thiamine metabolism: 8, 6
- Inositol phosphate metabolism: 7, 4
- Lysine degradation: 7, 11
- Taurine and hypotaurine metabolism: 7, 14
- Glycerolipid metabolism: 7, 8
- Streptomycin biosynthesis: 7, 7
- D-Glutamine and D-glutamate metabolism: 6, 8
- C5-Branched dibasic acid metabolism: 5, 8
- Chlorocyclohexane and chlorobenzene degradation: 5, 2
- beta-Alanine metabolism: 5, 7
- Synthesis and degradation of ketone bodies: 4, 6
- Styrene degradation: 4, 3
- Polyketide sugar unit biosynthesis: 4, 4
- Ether lipid metabolism: 4, 1
- Arachidonic acid metabolism: 4, 7
- Lipoic acid metabolism: 4, 2
- Phenylpropanoid biosynthesis: 4, 5
- Benzoate degradation: 3, 7
- Aminobenzoate degradation: 3, 7
- Glucosinolate biosynthesis: 3, 3
- Geraniol degradation: 3, 5
- D-Arginine and D-ornithine metabolism: 3, 1
- D-Alanine metabolism: 3, 3
- Butirosin and neomycin biosynthesis: 3, 2
- Nitrotoluene degradation: 3, 1
- Penicillin and cephalosporin biosynthesis: 2, 2
- Novobiocin biosynthesis: 2, 4
- Isoquinoline alkaloid biosynthesis: 2, 3
- Tropane, piperidine and pyridine alkaloid biosynthesis: 2, 3
- Caprolactam degradation: 2, 4
- alpha-Linolenic acid metabolism: 2, 1
- Naphthalene degradation: 2, 1
- Limonene and pinene degradation: 2, 4
- Sphingolipid metabolism: 2, 1
- Glycosphingolipid biosynthesis - ganglio series: 2, 1
- Retinol metabolism: 2, 1
- Glycosaminoglycan degradation: 2, 1
- Ascorbate and aldarate metabolism: 1, 1
- Benzoxazinoid biosynthesis: 1, 1
- Biosynthesis of vancomycin group antibiotics: 1, 1
- Tetracycline biosynthesis: 1, 4
- Aflatoxin biosynthesis: 1, 4
- Biosynthesis of type II polyketide products: 1, 1
- Linoleic acid metabolism: 1, 1
- Zeatin biosynthesis: 1, 1
- Biosynthesis of ansamycins: 1, 1
- Phosphonate and phosphinate metabolism: 1, 1
- Toluene degradation: 1, 1

Biomass reaction BIOMASS_REACTION: glycine + L-tyrosine zwitterion + L-aspartate(1-) + L-lysinium(1+) + L-threonine zwitterion + L-isoleucine zwitterion + L-leucine zwitterion + L-valine zwitterion + L-argininium(1+) + L-asparagine zwitterion + glutamate(1-) + L-glutamine zwitterion + L-proline + L-histidine zwitterion + L-alanine zwitterion + L-serine + L-cysteine zwitterion + L-methionine zwitterion + L-phenylalanine + L-tryptophan zwitterion + AMP + GMP(3-) + CMP + UMP(2-) + dAMP + dGMP(2-) + dCMP(2-) + dTMP + glycogen + ATP => ADP + phosphate + biomass